C5-Branched dibasic acid metabolism - Ruegeria sp. YS9
KEGG pathway ruy00660
Organism: Ruegeria sp. YS9 (Prokaryotes > Bacteria > Alphaproteobacteria > Ruegeria)
Derived from the reference map by orthology, which does not show that the pathway is active here.
Class: Metabolism > Carbohydrate metabolism

Isoleucine biosynthesis, pyruvate => 2-oxobutanoate (module M00535, partly present):
(1) Pyruvate => (R)-2-Methylmalate. Reaction R07399. No gene is listed for this step.
(2) (R)-2-Methylmalate <=> 2-Methylmaleate. (R)-2-Methylmalate <=> 2-Methylmaleate + H2O (R03896, EC 4.2.1.35). Catalysed by 3-isopropylmalate/(R)-2-methylmalate dehydratase large subunit: leuC (NOR97_15985); 3-isopropylmalate/(R)-2-methylmalate dehydratase small subunit: leuD (NOR97_15975).
(3) 2-Methylmaleate <=> D-erythro-3-Methylmalate. 2-Methylmaleate + H2O <=> D-erythro-3-Methylmalate (R03898, EC 4.2.1.35). Catalysed by 3-isopropylmalate/(R)-2-methylmalate dehydratase large subunit: leuC; 3-isopropylmalate/(R)-2-methylmalate dehydratase small subunit: leuD.
(4) D-erythro-3-Methylmalate <=> 2-Oxobutanoate. 2-Oxobutanoate + CO2 + NADH + H+ <=> D-erythro-3-Methylmalate + NAD+ (R00994, EC 1.1.1.85). Catalysed by 3-isopropylmalate dehydrogenase: leuB (NOR97_15945).

Further reactions:
* Pyruvate => (S)-2-Acetolactate. (S)-2-Acetolactate + CO2 <=> 2 Pyruvate (R00226, EC 2.2.1.6). Catalysed by acetolactate synthase I/II/III large subunit: NOR97_04420, NOR97_09200, NOR97_12640, NOR97_12740, NOR97_17510; acetolactate synthase I/III small subunit: ilvN (NOR97_09205).
* Propanoyl-CoA + Glyoxylate <=> L-erythro-3-Methylmalyl-CoA (R00934, EC 4.1.3.24). Catalysed by malyl-CoA/(S)-citramalyl-CoA lyase: NOR97_12580, NOR97_17625.
* L-erythro-3-Methylmalyl-CoA <=> 2-Methylfumaryl-CoA. L-erythro-3-Methylmalyl-CoA <=> 2-Methylfumaryl-CoA + H2O (R05076, EC 4.2.1.148). Catalysed by 2-methylfumaryl-CoA hydratase: NOR97_01025.
* Itaconate <=> Itaconyl-CoA. ATP + Itaconate + CoA <=> ADP + Orthophosphate + Itaconyl-CoA (R02404, EC 6.2.1.5). Catalysed by succinyl-CoA synthetase alpha subunit: sucD (NOR97_00980); succinyl-CoA synthetase beta subunit: sucC (NOR97_00990).
* (3S)-Citramalyl-CoA <=> Pyruvate. (3S)-Citramalyl-CoA <=> Acetyl-CoA + Pyruvate (R00237, EC 4.1.3.25). Catalysed by malyl-CoA/(S)-citramalyl-CoA lyase: NOR97_12580, NOR97_17625.

Compounds on the reference map, across all species:
Pyruvate; Acetyl-CoA; L-Glutamate; 2-Oxoglutarate; Acetate; Glyoxylate; Propanoyl-CoA; 2-Oxobutanoate; cis-Aconitate; Itaconate; Itaconyl-CoA; 4-Methylene-L-glutamate; (R)-Acetoin; (3S)-Citramalyl-CoA; 4-Methylene-L-glutamine; Mesaconate; 2-Methylmaleate; trans-Aconitate; (R)-2-Methylmalate; (S)-2-Methylmalate; 2-Hydroxyglutarate; Propanoyl phosphate; L-threo-3-Methylaspartate; (S)-2-Acetolactate; L-erythro-3-Methylmalyl-CoA; 2-Methylfumaryl-CoA; L-threo-3-Methylmalate; Methyloxaloacetate; D-threo-3-Methylmalate; D-erythro-3-Methylmalate; Parapyruvate; 4-Hydroxy-4-methylglutamate; 4-Methylene-2-oxoglutarate; 4-Methyl-L-glutamate; 2-Hydroxyparaconate

Related pathways:
* Glycolysis / Gluconeogenesis; Citrate cycle (TCA cycle); Alanine, aspartate and glutamate metabolism; Valine, leucine and isoleucine biosynthesis; Pyruvate metabolism; Propanoate metabolism; Nicotinate and nicotinamide metabolism
